Central Metabolism in an organism or community that the file does not name
Subsystem of SRR9220361.asm1 (Gibbons-Lab/2021_microbiome_course_data), a genome-scale metabolic model of an organism or community that the file does not name. It holds 6 reactions and 3 genes.
The model file names no subsystems; reactions are grouped by the subsystem or pathway that their identifiers have in BiGG, VMH, KEGG or MetaCyc, so a group may be only a fragment of its pathway.

1. 1,3-propanediol dehydrogenase (13PPDH), EC 1.1.1.202
   3-Hydroxypropanal + H+ + NADH <=> 1,3-Propanediol + NAD+  (cytosol)
   Genes: k141_80_11
   Rhea 23188, 23189; KEGG R03119; MetaNetX MNXR94691

2. Glycerol-3-phosphate dehydrogenase (FAD) (G3PD), EC 1.1.5.3, 1.1.99.5
   FAD + Glycerol 3-phosphate <=> Dihydroxyacetone phosphate + FADH2  (cytosol)
   Genes: k141_62_5
   Rhea 31283, 31284; KEGG R00848; MetaNetX MNXR99875

3. Isobutyryl-CoA mutase (IBTMr), EC 5.4.99.13
   Butanoyl-CoA <=> Isobutyryl-CoA  (cytosol)
   Rhea 13141, 13142; KEGG R01181; MetaNetX MNXR100777

4. Inositol 2-dehydrogenase (INS2D), EC 1.1.1.18
   Myo-Inositol + NAD+ => 2-Inosose + H+ + NADH  (cytosol)
   Rhea 16949, 16950; KEGG R01183; MetaNetX MNXR100842

5. 3-oxoacid CoA-transferase (Succinyl-CoA: acetoacetate) (OCOAT1), EC 2.8.3.5
   Acetoacetate + Succinyl-CoA <=> Acetoacetyl-CoA + Succinate  (cytosol)
   Rhea 25480, 25481; KEGG R00410; MetaNetX MNXR102148

6. Fumarate reductase / succinate dehydrogenase (irreversible) (periplasmic, membrane potential dissipating) (FRD2rpp)
   2 H+ [periplasm] + Menaquinone 8 [cytosol] + Succinate [cytosol] => Fumarate [cytosol] + 2 H+ [cytosol] + Menaquinol 8 [cytosol]
   Genes: k141_94_39
   MetaNetX MNXR99638